One subsystem of YL58 (AGStecher/OMM12-Resource), a genome-scale metabolic model of Blautia producta: 3 reactions and 1 gene.

- ATP + Choline -> H+ + ADP + Phosphocholine in the cytosol. ATP:choline phosphotransferase (EC 2.7.1.32), encoded by QQQ95293_1.
- CTP + Phosphocholine <-> PPi + CDPcholine in the cytosol. CTP:choline-phosphate cytidylyltransferase (EC 2.7.7.15), encoded by QQQ95293_1.
- CTP + 2-Trimethylaminoethylphosphonate <-> PPi + CMP-2-trimethylaminoethylphosphonate in the cytosol. CTP:choline-phosphate cytidylyltransferase (EC 2.7.7.15), encoded by QQQ95293_1.

Subsystem: type IV lipoteichoic acid biosynthesis (S. pneumoniae)